AGORA2 Helicobacter pylori v225d: Thiamine metabolism
Organism: Helicobacter pylori v225d
7 reactions and 11 genes.
Reactions are grouped by the subsystem they have in other AGORA2 strains.

1. hydroxyethylthiazole kinase (HETZK), EC 2.7.1.50
   4-Methyl-5-(2-hydroxyethyl)-thiazole + ATP → 4-Methyl-5-(2-phosphoethyl)-thiazole + ADP + H+  (cytoplasm)
   Genes: WP_000910635.1 or HPV225_RS04060

2. thiamine-phosphate diphosphorylase (TMPPP), EC 2.5.1.3
   2-Methyl-4-amino-5-hydroxymethylpyrimidine diphosphate + 4-Methyl-5-(2-phosphoethyl)-thiazole + H+ → Diphosphate + Thiamin monophosphate  (cytoplasm)
   Genes: HPV225_RS04050

3. Thiamine-phosphate diphosphorylase (TMPPP_1)
   2-Methyl-4-amino-5-hydroxymethylpyrimidine diphosphate + 4-Methyl-5-[2-(phosphonooxy)ethyl]-1,3-thiazole-2-carboxylate + 2 H+ ⇌ CO2 + Diphosphate + Thiamin monophosphate  (cytoplasm)
   Genes: 637913.3.860_5.peg

4. hydroxymethylpyrimidine kinase (ATP) (HMPK1), EC 2.7.1.49
   4-Amino-5-hydroxymethyl-2-methylpyrimidine + ATP → 4-Amino-2-methyl-5-phosphomethylpyrimidine + ADP + H+  (cytoplasm)
   Genes: HPV225_RS04055

5. phosphomethylpyrimidine kinase (PMPK), EC 2.7.4.7
   4-Amino-2-methyl-5-phosphomethylpyrimidine + ATP → 2-Methyl-4-amino-5-hydroxymethylpyrimidine diphosphate + ADP  (cytoplasm)
   Genes: 637913.3.861_18.peg

6. thiazole phosphate synthesis (THZPSN)
   ATP + L-cysteine + 1-deoxy-D-xylulose 5-phosphate + L-tyrosine → 4-Hydroxy-benzyl alcohol + 4-Methyl-5-(2-phosphoethyl)-thiazole + L-alanine + AMP + CO2 + H2O + H+ + Diphosphate  (cytoplasm)
   Genes: HPV225_RS03890 and unknown genes and (HPV225_RS01080 or WP_001147643.1 or HPV225_RS04955) and unknown genes

7. Thiamin Pyrophosphokinase (Ec 2.7.6.2) (TMDPK)
   ATP + Thiamin → AMP + H+ + Thiamine diphosphate  (cytoplasm)
   Genes: HPV225_RS06185